succinate to cytochrome bd oxidase electron transfer in an organism or community that the file does not name
Subsystem of GCA_010669225.1 (dienerlab/2026_strain_course), a genome-scale metabolic model of an organism or community that the file does not name. It holds 8 reactions and 3 genes.

reaction | equation | compartment | EC | gene rule | PMID
ubiquinol oxidase | 4 H+ [cytosol] + O2 [cytosol] + 2 Ubiquinol-8 [cytosol] → 2 H2O [cytosol] + 4 H+ [extracellular space] + 2 Ubiquinone-8 [cytosol] | several | 7.1.1.7 | CP048627_1_198 and CP048627_1_199 | -
fumarate reductase | Fumarate + Menaquinol 8 → Succinate + Menaquinone 8 | cytosol | 1.3.5.1 | CP048627_1_1816 | -
fumarate reductase complex (i.e. FRD, involved in anaerobic respiration, repressed in aerobic respiration) | Succinate + Ubiquinone-8 → Fumarate + Ubiquinol-8 | cytosol | 1.3.5.1 | CP048627_1_1816 | -
fumarate reductase | Fumarate + 2-Demethylmenaquinol 8 → Succinate + 2-Demethylmenaquinone 8 | cytosol | 1.3.5.1 | CP048627_1_1816 | -
Succinic dehydrogenase | Succinate + Ubiquinone-6 → Fumarate + Ubiquinol-6 | cytosol | 1.3.5.1 | CP048627_1_1816 | -
fumarate reductase | Fumarate + Menaquinol6 → Succinate + Menaquinone6 | cytosol | 1.3.5.1 | CP048627_1_1816 | -
succinate dehydrogenase (menaquinol 7:0 proton) | Fumarate [cytosol] + mql7 [extracellular space] ⇌ Succinate [cytosol] + Menaquinone 7 [extracellular space] | several | 1.3.5.1 | CP048627_1_1816 | -
succinate dehydrogenase (methylmenaquinol 7: 0proton) | Fumarate [cytosol] + methymenaquinol 7 [extracellular space] → Succinate [cytosol] + methylmenaquinone 7 [extracellular space] | several | 1.3.5.1 | CP048627_1_1816 | -

Genes: CP048627_1_1816, CP048627_1_198, CP048627_1_199